NAD Biosynthesis in an organism or community that the file does not name
Subsystem of Mergem of iBsu1103v2 translated to bigg (mergem v1.1.0) (felipeg210303/GEMcompare), a genome-scale metabolic model of an organism or community that the file does not name. It holds 4 reactions and 6 genes.
The model file names no subsystems; reactions are grouped by the subsystem or pathway that their identifiers have in BiGG, VMH, KEGG or MetaCyc, so a group may be only a fragment of its pathway.

reaction | equation | compartment | EC | gene rule | PMID
Nicotinate-nucleotidepyrophosphate phosphoribosyltransferase | 2 H+_H + PRPP_C5H10O14P3 + Quinolinate_C7H3NO4 → CO2_CO2 + PPi_H2O7P2 + Nicotinate ribonucleotide | cytosol | 2.4.2.19 | peg.2789 | -
Adenosineorthophosphate ribosyltransferase | Phosphate_HO4P + H+_H + Adenosine_C10H13N5O4 ⇌ Adenine_C5H5N5 + Ribose 1-phosphate | cytosol | 2.4.2.1 | peg.2354 or peg.1967 | -
Nicotinamide amidohydrolase | H2O_H2O + Nicotinamide_C6H6N2O → NH3_H4N + Niacin_C6H4NO2 | cytosol | 3.5.1.19 | peg.3179 or peg.17 | -
Deamino-NAD+ammonia ligase (AMP-forming) | ATP_C10H13N5O13P3 + NH3_H4N + Deamido-NAD_C21H24N6O15P2 → NAD_C21H26N7O14P2 + PPi_H2O7P2 + AMP_C10H13N5O7P | cytosol | 6.3.1.5, 6.3.5.1 | peg.314 | -